A KEGG organism pathway
Organism: Klebsiella pneumoniae PMK1 (Prokaryotes > Bacteria > Enterobacteria > Klebsiella)
Derived from the reference map by orthology, which does not show that the pathway is active here.

Genes
* gapA (PMK1_03575): Glyceraldehyde-3-phosphate dehydrogenase [K00134; EC 1.2.1.12]
* gap (PMK1_03820): Glyceraldehyde-3-phosphate dehydrogenase [K00134; EC 1.2.1.12]

This pathway is Pathogenic Escherichia coli infection - Klebsiella pneumoniae PMK1.
KEGG pathway kpx05130
Class: Human Diseases > Infectious disease: bacterial
